lane821s003041_shovill (franciscozorrilla/soil_auxo): Oxidative Phosphorylation
Organism: an organism or community that the file does not name
12 reactions and 15 genes.
The model file names no subsystems; reactions are grouped by the subsystem or pathway that their identifiers have in BiGG, VMH, KEGG or MetaCyc, so a group may be only a fragment of its pathway.

- ATP [cytosol] + Calcium [extracellular space] + H2O [cytosol] -> ADP [cytosol] + Calcium [cytosol] + H+ [cytosol] + Phosphate [cytosol]. Calcium transport via ABC system (EC 3.6.3.8), encoded by contig00007_173.
- L-Lactate + Ubiquinone-8 -> Pyruvate + Ubiquinol-8 in the cytosol. L-Lactate dehydrogenase (ubiquinone) (EC 1.1.2.3), encoded by contig00011_106 and contig00015_89 and contig00015_90.
- H+ + NADPH + Ubiquinone-8 -> NADP+ + Ubiquinol-8 in the cytosol. NADPH Quinone Reductase (Ubiquinone-8), encoded by contig00025_47.
- 2-Demethylmenaquinone 8 + H+ + NADPH -> 2-Demethylmenaquinol 8 + NADP+ in the cytosol. NADPH Quinone Reductase (2-Demethylmenaquinone-8), encoded by contig00025_47.
- 2 H+ [cytosol] + Nitrate [cytosol] + Ubiquinol-8 [cytosol] -> H2O [cytosol] + 2 H+ [periplasm] + Nitrite [cytosol] + Ubiquinone-8 [cytosol]. Nitrate reductase (Ubiquinol-8) (periplasm), no gene assigned.
- 5 H+ + 3 NADH + Nitrite -> 2 H2O + 3 NAD+ + Ammonium in the cytosol. Nitrite Reductase (NADH) (EC 1.7.1.15, 1.7.1.4), encoded by contig00003_297.
- ATP + Phosphate -> ADP + Diphosphate in the cytosol. Polyphosphate kinase, encoded by contig00011_98.
- ATP + Diphosphate -> ADP + Inorganic triphosphate in the cytosol. Polyphosphate kinase, encoded by contig00011_98 or contig00017_94.
- H+ + NADPH + Oxidized thioredoxin -> NADP+ + Reduced thioredoxin in the cytosol. Thioredoxin reductase (NADPH) (EC 1.6.4.5, 1.8.1.9), encoded by contig00002_185 or contig00003_154 or contig00006_143 or contig00008_99 or contig00010_53 or contig00013_43 or contig00018_97.
- L-Lactate + Menaquinone 8 -> Menaquinol 8 + Pyruvate in the cytosol. L-Lactate dehydrogenase (menaquinone) (EC 1.1.2.3), encoded by contig00011_106 and contig00015_89 and contig00015_90.
- Menaquinol 8 + 2 O2 -> 2 H+ + Menaquinone 8 + 2 Superoxide anion in the cytosol. Quinol monooxygenase (menaquinol 8), no gene assigned.
- H+ + Menaquinone 8 + NADPH -> Menaquinol 8 + NADP+ in the cytosol. NADPH Quinone Reductase (Menaquinone-8), encoded by contig00025_47.